SRR9221915.asm1 (Gibbons-Lab/2021_microbiome_course_data): Nucleotides
Organism: an organism or community that the file does not name
6 reactions and 2 genes.
The model file names no subsystems; reactions are grouped by the subsystem or pathway that their identifiers have in BiGG, VMH, KEGG or MetaCyc, so a group may be only a fragment of its pathway.

reaction | equation | compartment | EC | gene rule | PMID
ADKd: Adenylate kinase (d form) | DAMP + DATP ⇌ 2 DADP | cytosol | - | k141_54_23 | -
ADPGLC: ADPglucose diphosphatase | ADPglucose + H2O → AMP + D-Glucose 1-phosphate + 2 H+ | cytosol | 3.6.1.13, 3.6.1.21, 3.6.1.9 | - | -
CPK1: Adenylate kinase | CMP + CTP ⇌ 2 CDP | cytosol | - | k141_54_23 | -
CYTK2_1: Adenylate kinase | CTP + DCMP ⇌ CDP + DCDP | cytosol | - | k141_54_23 | -
NDPK10: Nucleoside-diphosphate kinase (ATP dIDP) | ATP + DIDP; 2'-deoxyinosine-5'-diphosphate(3-) ⇌ ADP + DITP(4-) | cytosol | 2.7.4.6 | k141_54_555 | -
SADT: Sulfate adenylyltransferase | ATP + H+ + Sulfate → Adenosine 5'-phosphosulfate + Diphosphate | cytosol | 2.7.7.4 | - | -